One subsystem of Carnobacterium_maltaromaticum_A41_bc85_testmultiplegenomes (TheMEMOLab/SalmonMicrobialGenomeAtlas_SMGA), a genome-scale metabolic model of Carnobacterium maltaromaticum: 13 reactions and 12 genes.

reaction | equation | compartment | EC | gene rule | PMID
dihydrofolate synthase | ATP + Dihydropteroate + L-glutamate → ADP + 7,8-Dihydrofolate + H+ + phosphate | cytosol | 6.3.2.12, 6.3.2.17 | (Carnobacterium_maltaromaticum_A41_bc85__testmultiplegenomes.RAST.CDS.1519 or Carnobacterium_maltaromaticum_A41_bc85__testmultiplegenomes.RAST.CDS.1520) and (Carnobacterium_maltaromaticum_A41_bc85__testmultiplegenomes.RAST.CDS.1519 or Carnobacterium_maltaromaticum_A41_bc85__testmultiplegenomes.RAST.CDS.1520) | -
dihydrofolate reductase | 7,8-Dihydrofolate + NADP+ ⇌ Folate + NADPH | cytosol | - | Carnobacterium_maltaromaticum_A41_bc85__testmultiplegenomes.RAST.CDS.1882 | -
Dihydrofolate Reductase | 7,8-Dihydrofolate + H+ + NADPH ⇌ NADP+ + 5,6,7,8-Tetrahydrofolate | cytosol | 1.5.1.3 | Carnobacterium_maltaromaticum_A41_bc85__testmultiplegenomes.RAST.CDS.1882 | -
Formate-Tetrahydrofolate Ligase | ATP + Formate + 5,6,7,8-Tetrahydrofolate → 10-Formyltetrahydrofolate + ADP + phosphate | cytosol | - | Carnobacterium_maltaromaticum_A41_bc85__testmultiplegenomes.RAST.CDS.1872 | -
Folylpolyglutamate Synthetase (10Fthf) | 10-Formyltetrahydrofolate + ATP + 4 L-glutamate → 10-formyltetrahydrofolate-[Glu](5) + ADP + 3 H2O + H+ + phosphate | cytosol | - | (Carnobacterium_maltaromaticum_A41_bc85__testmultiplegenomes.RAST.CDS.1520 or Carnobacterium_maltaromaticum_A41_bc85__testmultiplegenomes.RAST.CDS.1519) and (Carnobacterium_maltaromaticum_A41_bc85__testmultiplegenomes.RAST.CDS.1520 or Carnobacterium_maltaromaticum_A41_bc85__testmultiplegenomes.RAST.CDS.1519) | -
Methenyltetrahydrofolate Cyclohydrolase | H2O + 5,10-Methenyltetrahydrofolate ⇌ 10-Formyltetrahydrofolate + H+ | cytosol | 1.5.1.15, 3.5.4.9 | Carnobacterium_maltaromaticum_A41_bc85__testmultiplegenomes.RAST.CDS.2519 | -
rxn03005 | N2-Formyl-N1-(5-phospho-D-ribosyl)glycinamide + 2 H+ + 5,6,7,8-Tetrahydrofolate ⇌ N1-(5-Phospho-D-ribosyl)glycinamide + H2O + 5,10-Methenyltetrahydrofolate | cytosol | - | Carnobacterium_maltaromaticum_A41_bc85__testmultiplegenomes.RAST.CDS.2955 | -
aminomethyltransferase | 5-formyltetrahydrofolate(2-) + H+ ⇌ H2O + 5,10-Methenyltetrahydrofolate | cytosol | - | Carnobacterium_maltaromaticum_A41_bc85__testmultiplegenomes.RAST.CDS.954 | -
Methylenetetrahydrofolate Dehydrogenase (NADP) | 5,10-Methylenetetrahydrofolate + NADP+ ⇌ 5,10-Methenyltetrahydrofolate + NADPH | cytosol | 1.5.1.5 | Carnobacterium_maltaromaticum_A41_bc85__testmultiplegenomes.RAST.CDS.2519 | -
5-Formethyltetrahydrofolate Cyclo-Ligase | 5-formyltetrahydrofolate(2-) + ATP → ADP + 5,10-Methenyltetrahydrofolate + phosphate | cytosol | 6.3.3.2 | Carnobacterium_maltaromaticum_A41_bc85__testmultiplegenomes.RAST.CDS.2418 | -
methylenetetrahydrofolate reductase NADPH2 | 5-Methyltetrahydrofolate + NADP+ ⇌ 2 H+ + 5,10-Methylenetetrahydrofolate + NADPH | cytosol | - | Carnobacterium_maltaromaticum_A41_bc85__testmultiplegenomes.RAST.CDS.1286 | -
2-Amino-4-Hydroxy-6- (Erythro-1, 2, 3-Trihydroxypropyl) Dihydropteridine Triphosphate 7, 8-8, 9-Dihydrolase | 7,8-dihydroneopterin 3-triphosphate(4-) + H2O → 2,5-Diamino-6-(5-triphosphoryl-3,4-trihydroxy-2-oxopentyl)- amino-4-oxopyrimidine | cytosol | 3.5.4.16 | Carnobacterium_maltaromaticum_A41_bc85__testmultiplegenomes.RAST.CDS.2053 or Carnobacterium_maltaromaticum_A41_bc85__testmultiplegenomes.RAST.CDS.2054 | -
GTP 7, 8-8, 9-Dihydrolase | 2,5-Diaminopyrimidine nucleoside triphosphate → 2,5-Diamino-6-(5-triphosphoryl-3,4-trihydroxy-2-oxopentyl)- amino-4-oxopyrimidine | cytosol | 3.5.4.16 | Carnobacterium_maltaromaticum_A41_bc85__testmultiplegenomes.RAST.CDS.4085 | -

Genes: Carnobacterium_maltaromaticum_A41_bc85__testmultiplegenomes.RAST.CDS.1882, Carnobacterium_maltaromaticum_A41_bc85__testmultiplegenomes.RAST.CDS.1519, Carnobacterium_maltaromaticum_A41_bc85__testmultiplegenomes.RAST.CDS.1520, Carnobacterium_maltaromaticum_A41_bc85__testmultiplegenomes.RAST.CDS.954, Carnobacterium_maltaromaticum_A41_bc85__testmultiplegenomes.RAST.CDS.2418, Carnobacterium_maltaromaticum_A41_bc85__testmultiplegenomes.RAST.CDS.1872, Carnobacterium_maltaromaticum_A41_bc85__testmultiplegenomes.RAST.CDS.1286, Carnobacterium_maltaromaticum_A41_bc85__testmultiplegenomes.RAST.CDS.2519, Carnobacterium_maltaromaticum_A41_bc85__testmultiplegenomes.RAST.CDS.2955, Carnobacterium_maltaromaticum_A41_bc85__testmultiplegenomes.RAST.CDS.2053, Carnobacterium_maltaromaticum_A41_bc85__testmultiplegenomes.RAST.CDS.2054, Carnobacterium_maltaromaticum_A41_bc85__testmultiplegenomes.RAST.CDS.4085

Subsystem: Folate metabolism